One subsystem of AGORA2 Staphylococcus epidermidis 41tr, a genome-scale metabolic model of Staphylococcus epidermidis 41tr, version 2.01: 9 reactions and 13 genes.

1. Acetyl Coenzyme A C-Acetyltransferase, EC 2.3.1.9
   2 Acetyl-CoA ⇌ Acetoacetyl-CoA + CoA  (cytosol)
   Genes: (H700_RS03460 or H700_RS05280) or (H700_RS05280 or H700_RS03460)

2. anthranilate synthase, EC 4.1.3.27
   chorismate + L-glutamine → anthranilate + L-glutamate + H+ + Pyruvate  (cytosol)
   Genes: 1294271.3.1440_1.peg or 1294271.3.1441_2.peg

3. anthranilate phosphoribosyltransferase, EC 2.4.2.18
   anthranilate + 5-Phospho-alpha-D-ribose 1-diphosphate → Diphosphate + N-(5-Phospho-D-ribosyl)anthranilate  (cytosol)
   Genes: 1294271.3.1442_5.peg

4. phosphoribosylanthranilate isomerase, EC 5.3.1.24
   N-(5-Phospho-D-ribosyl)anthranilate ⇌ 1-(2-Carboxyphenylamino)-1-deoxy-D-ribulose 5-phosphate  (cytosol)
   Genes: 1294271.3.1444_6.peg

5. indole-3-glycerol-phosphate synthase, EC 4.1.1.48
   1-(2-Carboxyphenylamino)-1-deoxy-D-ribulose 5-phosphate + H+ → C-(3-Indolyl)-glycerol 3-phosphate + CO2 + H2O  (cytosol)
   Genes: 1294271.3.1443_9.peg

6. tryptophan synthase (indoleglycerol phosphate), EC 4.2.1.20
   C-(3-Indolyl)-glycerol 3-phosphate + L-serine → Glyceraldehyde 3-phosphate + H2O + L-tryptophan  (cytosol)
   Genes: 1294271.3.1445_11.peg or 1294271.3.1446_10.peg

7. (1S,2R)-1-C-(indol-3-yl)glycerol 3-phosphate, EC 4.2.1.20
   C-(3-Indolyl)-glycerol 3-phosphate ⇌ Glyceraldehyde 3-phosphate + Indole  (cytosol)
   Genes: H700_RS06920 and H700_RS06915

8. tryptophan synthase (indole), EC 4.2.1.122, 4.2.1.20
   Indole + L-serine → H2O + L-tryptophan  (cytosol)
   Genes: H700_RS06915 and H700_RS06920

9. anthranilate synthase 2, EC 4.1.3.27
   chorismate + Ammonium → anthranilate + H2O + H+ + Pyruvate  (cytosol)
   Genes: H700_RS06895 and H700_RS06890

Subsystem: Tryptophan metabolism